MEint1953Balanced (celawson87/reverseEcology): Isobutyryl-CoA to Propionyl-CoA Module|Isoleucine degradation|Acetone Butanol Ethanol Synthesis|Acetyl-CoA fermentation to Butyrate|Valine degradation
Organism: an organism or community that the file does not name
3 reactions and 18 genes.

- NAD + Butyryl-CoA → H+ + Crotonyl-CoA + NADH in the cytoplasm. Butanoyl-CoA:(acceptor) 2,3-oxidoreductase (EC 1.3.1.44, 1.3.99.2), encoded by kb|g.236103.CDS.1611 or kb|g.236103.CDS.918 or kb|g.236103.CDS.353 or kb|g.236103.CDS.1036 or kb|g.236103.CDS.772 or kb|g.236103.CDS.1341 or kb|g.236103.CDS.314 or kb|g.236103.CDS.1260 or kb|g.236103.CDS.1215 or kb|g.236103.CDS.876 or kb|g.236103.CDS.200 or kb|g.236103.CDS.404 or kb|g.236103.CDS.750 or kb|g.236103.CDS.483 or kb|g.236103.CDS.771 or kb|g.236103.CDS.394 or kb|g.236103.CDS.315 or kb|g.236103.CDS.458.
- O2 + 2 Isobutyryl-CoA → 2 H2O + 2 Methacrylyl-CoA in the cytoplasm. 2-Methylpropanoyl-CoA:oxygen 2,3-oxidoreductase (EC 1.3.99.2), encoded by kb|g.236103.CDS.1611 or kb|g.236103.CDS.918 or kb|g.236103.CDS.353 or kb|g.236103.CDS.1036 or kb|g.236103.CDS.772 or kb|g.236103.CDS.1341 or kb|g.236103.CDS.314 or kb|g.236103.CDS.1260 or kb|g.236103.CDS.1215 or kb|g.236103.CDS.876 or kb|g.236103.CDS.200 or kb|g.236103.CDS.404 or kb|g.236103.CDS.750 or kb|g.236103.CDS.483 or kb|g.236103.CDS.771 or kb|g.236103.CDS.394 or kb|g.236103.CDS.315 or kb|g.236103.CDS.458.
- O2 + 2 2-Methylbutyryl-CoA → 2 H2O + 2 Tiglyl-CoA in the cytoplasm. (S)-2-methylbutanoyl-CoA:oxygen 2,3-oxidoreductase (EC 1.3.99.2), encoded by kb|g.236103.CDS.1611 or kb|g.236103.CDS.918 or kb|g.236103.CDS.353 or kb|g.236103.CDS.1036 or kb|g.236103.CDS.772 or kb|g.236103.CDS.1341 or kb|g.236103.CDS.314 or kb|g.236103.CDS.1260 or kb|g.236103.CDS.1215 or kb|g.236103.CDS.876 or kb|g.236103.CDS.200 or kb|g.236103.CDS.404 or kb|g.236103.CDS.750 or kb|g.236103.CDS.483 or kb|g.236103.CDS.771 or kb|g.236103.CDS.394 or kb|g.236103.CDS.315 or kb|g.236103.CDS.458.

Genes: kb|g.236103.CDS.1611, kb|g.236103.CDS.918, kb|g.236103.CDS.353, kb|g.236103.CDS.1036, kb|g.236103.CDS.772, kb|g.236103.CDS.1341, kb|g.236103.CDS.314, kb|g.236103.CDS.1260, kb|g.236103.CDS.1215, kb|g.236103.CDS.876, kb|g.236103.CDS.200, kb|g.236103.CDS.404, kb|g.236103.CDS.750, kb|g.236103.CDS.483, kb|g.236103.CDS.771, kb|g.236103.CDS.394, kb|g.236103.CDS.315, kb|g.236103.CDS.458